Skeletal Muscle ['T1(81358)'] (ACabbia/tissueModels-distance): Taurine and hypotaurine metabolism
Organism: an organism or community that the file does not name
7 reactions and 5 genes.
The model file names no subsystems; reactions are grouped by the subsystem or pathway that their identifiers have in BiGG, VMH, KEGG or MetaCyc, so a group may be only a fragment of its pathway.

reaction | equation | compartment | EC | gene rule | PMID
cysteine oxidase | L-cysteine + dioxygen -> 3-sulfino-L-alanine(1-) + 2 H+ | cytoplasm | 1.13.11.20 | HGNC:1795 | -
3-Sulfino-L-alanine carboxy-lyase | 3-sulfino-L-alanine(1-) + 2 H+ -> CO2 + hypotaurine | cytoplasm | 4.1.1.29 | HGNC:18966 or HGNC:4092 or HGNC:4093 | -
Hypotaurine oxidase | 2 hypotaurine + dioxygen -> 2 taurine | cytoplasm | - | - | -
hypotaurine:NAD+ oxidoreductase Taurine and hypotaurine metabolism EC:1.8.1.3 | H2O + hypotaurine + NAD(1-) <-> H+ + NADH(2-) + taurine | cytoplasm | - | - | -
taurine transport (sodium symport) (cytosol to peroxisome) | sodium(1+) [cytoplasm] + taurine [cytoplasm] <-> sodium(1+) [peroxisome] + taurine [peroxisome] | several | - | HGNC:11052 | -
cysteinesulfinic acid oxidase | 2 3-sulfino-L-alanine(1-) + 2 H+ + dioxygen -> 2 L-cysteate(1-) | cytoplasm | - | - | -
3-Sulfoalanine carboxy-lyase | L-cysteate(1-) + H+ -> CO2 + taurine | cytoplasm | 4.1.1.15, 4.1.1.29 | HGNC:18966 or HGNC:4092 or HGNC:4093 | -

Genes: HGNC:18966, HGNC:4092, HGNC:4093, HGNC:1795, HGNC:11052